709_or_mb1_mdr_rdr_dp_mb2_lib_bz_fix (JorgeAEP/JorgeEspejel_MasterThesis): Murein Biosynthesis
Organism: an organism or community that the file does not name
16 reactions and 13 genes.
The model file names no subsystems; reactions are grouped by the subsystem or pathway that their identifiers have in BiGG, VMH, KEGG or MetaCyc, so a group may be only a fragment of its pathway.

reaction | equation | compartment | EC | gene rule | PMID
ACNPLYS: N-Acetylneuraminate pyruvate-lyase | N-Acetyl-D-mannosamine + H2O + Phosphoenolpyruvate <=> N-Acetylneuraminate + Phosphate | cytosol | 2.5.1.56 | BFONLB_02428 | -
MPTG: Murein polymerizing transglycosylase | 2 Undecaprenyl-diphospho-N-acetylmuramoyl-(N-acetylglucosamine)-L-ala-D-glu-meso-2,6-diaminopimeloyl-D-ala-D-ala [cytosol] => 2 H+ [cytosol] + Two linked disacharide pentapeptide murein units (uncrosslinked, middle of chain) [periplasm] + 2 Undecaprenyl diphosphate [cytosol] | several | - | BFONLB_01818 or BFONLB_01822 or BFONLB_05333 or BFONLB_06064 or (BFONLB_01822 and BFONLB_05333) | -
MCTP1App: Murein crosslinking transpeptidase 1A:(A2pm->D-ala) (periplasm) | Two linked disacharide pentapeptide murein units (uncrosslinked, middle of chain) => D-Alanine + Two disacharide linked murein units, pentapeptide crosslinked tetrapeptide (A2pm->D-ala) (middle of chain) | periplasm | - | BFONLB_01026 or BFONLB_05333 or BFONLB_07059 | -
MDDCP1pp: Murein D,D-carboxypeptidase (murein5px4p) (periplasm) | H2O + Two disacharide linked murein units, pentapeptide crosslinked tetrapeptide (A2pm->D-ala) (middle of chain) => D-Alanine + Two disacharide linked murein units, tetrapeptide corsslinked tetrapeptide (A2pm->D-ala) (middle of chain) | periplasm | 3.4.16.4 | BFONLB_01116 or BFONLB_02714 or BFONLB_03973 or BFONLB_06050 | -
MLDCP1App: Murein L,D-carboxypeptidase (murein5px4p) (periplasm) | H2O + Two disacharide linked murein units, pentapeptide crosslinked tetrapeptide (A2pm->D-ala) (middle of chain) => D-Alanyl-D-alanine + Two disacharide linked murein units, tripeptide crosslinked tetrapeptide (A2pm->D-ala) (middle of chain) | periplasm | 3.4.17.13 | BFONLB_01575 or BFONLB_05104 | -
MCTP1Bpp: Murein crosslinking transpeptidase 1B:(A2pm->A2pm) (periplasm) | Two linked disacharide pentapeptide murein units (uncrosslinked, middle of chain) => D-Alanyl-D-alanine + Two disacharide linked murein units, pentapeptide corsslinked tripeptide (A2pm->A2pm) (middle of chain) | periplasm | - | BFONLB_05333 or BFONLB_07059 | -
MLDCP3App: Murein L,D-carboxypeptidase (murein5px3p) (periplasm) | H2O + Two disacharide linked murein units, pentapeptide corsslinked tripeptide (A2pm->A2pm) (middle of chain) => D-Alanyl-D-alanine + Two disacharide linked murein units, tripeptide crosslinked tripeptide (A2pm->A2pm) (middle of chain) | periplasm | 3.4.17.13 | BFONLB_01575 or BFONLB_05104 | -
MDDCP3pp: Murein D,D-carboxypeptidase (murein5p5p) (periplasm) | H2O + Two linked disacharide pentapeptide murein units (uncrosslinked, middle of chain) => D-Alanine + Two linked disacharide pentapeptide and tetrapeptide murein units (uncrosslinked, middle of chain) | periplasm | 3.4.16.4 | BFONLB_01116 or BFONLB_02714 or BFONLB_03973 or BFONLB_06050 | -
MDDCP4pp: Murein D,D-carboxypeptidase (murein5p4p) (periplasm) | H2O + Two linked disacharide pentapeptide and tetrapeptide murein units (uncrosslinked, middle of chain) => D-Alanine + Two linked disacharide tetrapeptide murein units (uncrosslinked, middle of chain) | periplasm | 3.4.16.4 | BFONLB_01116 or BFONLB_02714 or BFONLB_03973 or BFONLB_06050 | -
MLDCP1Bpp: Murein L,D-carboxypeptidase (murein4p4p) (periplasm) | H2O + Two linked disacharide tetrapeptide murein units (uncrosslinked, middle of chain) => D-Alanine + Two linked disacharide tetrapeptide and tripeptide murein units (uncrosslinked, middle of chain) | periplasm | 3.4.17.13 | BFONLB_01575 or BFONLB_05104 | -
MLDCP2Bpp: Murein L,D-carboxypeptidase (murein4p3p) (periplasm) | H2O + Two linked disacharide tetrapeptide and tripeptide murein units (uncrosslinked, middle of chain) => D-Alanine + Two linked disacharide tripeptide murein units (uncrosslinked, middle of chain) | periplasm | 3.4.17.13 | BFONLB_01575 or BFONLB_05104 | -
MLDCP2App: Murein L,D-carboxypeptidase (murein5p5p) (periplasm) | H2O + Two linked disacharide pentapeptide murein units (uncrosslinked, middle of chain) => D-Alanyl-D-alanine + Two linked disacharide pentapeptide and tripeptide murein units (uncrosslinked, middle of chain) | periplasm | 3.4.17.13 | BFONLB_01575 or BFONLB_05104 | -
MDDCP5pp: Murein D,D-carboxypeptidase (murein5p3p) (periplasm) | H2O + Two linked disacharide pentapeptide and tripeptide murein units (uncrosslinked, middle of chain) => D-Alanine + Two linked disacharide tetrapeptide and tripeptide murein units (uncrosslinked, middle of chain) | periplasm | 3.4.16.4 | BFONLB_01116 or BFONLB_02714 or BFONLB_03973 or BFONLB_06050 | -
MPTG2: Murein polymerizing transglycosylase 2 (three linked units) | Two linked disacharide pentapeptide murein units (uncrosslinked, middle of chain) [periplasm] + Undecaprenyl-diphospho-N-acetylmuramoyl-(N-acetylglucosamine)-L-ala-D-glu-meso-2,6-diaminopimeloyl-D-ala-D-ala [cytosol] => H+ [cytosol] + Three linked disacharide pentapeptide murein units (uncrosslinked, middle of chain) [periplasm] + Undecaprenyl diphosphate [cytosol] | several | - | BFONLB_01822 or BFONLB_05333 or (BFONLB_01822 and BFONLB_05333) | -
MCTP2App: Murein crosslinking transpeptidase 1A:(A2pm->D-ala) (periplasm) | Three linked disacharide pentapeptide murein units (uncrosslinked, middle of chain) => 2 D-Alanine + Three disacharide linked murein units (pentapeptide crosslinked tetrapeptide (A2pm->D-ala) tetrapeptide corsslinked tetrapeptide (A2pm->D-ala)) (middle of chain) | periplasm | - | BFONLB_01026 or BFONLB_05333 or BFONLB_07059 | -
MDDCP2pp: Murein D,D-carboxypeptidase (murein5px4px4p) (periplasm) | H2O + Three disacharide linked murein units (pentapeptide crosslinked tetrapeptide (A2pm->D-ala) tetrapeptide corsslinked tetrapeptide (A2pm->D-ala)) (middle of chain) => D-Alanine + Three disacharide linked murein units (tetrapeptide crosslinked tetrapeptide (A2pm->D-ala) & tetrapeptide corsslinked tetrapeptide (A2pm->D-ala)) (middle of chain) | periplasm | 3.4.16.4 | BFONLB_01116 or BFONLB_02714 or BFONLB_03973 or BFONLB_06050 | -